A KEGG organism pathway
Organism: Shewanella baltica OS155 (Prokaryotes > Bacteria > other Gammaproteobacteria > Shewanella)
Derived from the reference map by orthology, which does not show that the pathway is active here.

[Reaction sequence 1]
Step 1: 3-Phospho-D-glycerate => 3-Phosphonooxypyruvate. 3-Phospho-D-glycerate + NAD+ <=> 3-Phosphonooxypyruvate + NADH + H+ (R01513, EC 1.1.1.95). Catalysed by D-3-phosphoglycerate dehydrogenase / 2-oxoglutarate reductase: Sbal_3502.
Step 2: 3-Phosphonooxypyruvate => O-Phospho-L-serine. O-Phospho-L-serine + 2-Oxoglutarate <=> 3-Phosphonooxypyruvate + L-Glutamate (R04173, EC 2.6.1.52). Catalysed by phosphoserine aminotransferase: Sbal_2063.
Step 3: O-Phospho-L-serine => L-Serine. O-Phospho-L-serine + H2O <=> L-Serine + Orthophosphate (R00582, EC 3.1.3.3). Catalysed by phosphoserine phosphatase: Sbal_3222.

[Reaction sequence 2 (genes listed for only part of it)]
Step 1: Glycine => L-Serine. 5,10-Methylenetetrahydrofolate + Glycine + H2O <=> Tetrahydrofolate + L-Serine (R00945, EC 2.1.2.1). Catalysed by glycine hydroxymethyltransferase: Sbal_3162.
Step 2: L-Serine => Hydroxypyruvate. L-Serine + Glyoxylate <=> Hydroxypyruvate + Glycine (R00588, EC 2.6.1.45). Catalysed by alanine-glyoxylate transaminase / serine-glyoxylate transaminase / serine-pyruvate transaminase: Sbal_4027.
Step 3: Hydroxypyruvate => D-Glycerate. D-Glycerate + NAD+ <=> Hydroxypyruvate + NADH + H+ (R01388, EC 1.1.1.29). Catalysed by glycerate dehydrogenase: Sbal_0985.
Step 4: D-Glycerate => 2-Phospho-D-glycerate. Reaction R08572. No gene is listed for this step.
Step 5: 2-Phospho-D-glycerate <=> Phosphoenolpyruvate. 2-Phospho-D-glycerate <=> Phosphoenolpyruvate + H2O (R00658, EC 4.2.1.11). Catalysed by enolase 1/2/3: Sbal_3127.
Step 6: Phosphoenolpyruvate => Oxaloacetate. Orthophosphate + Oxaloacetate <=> H2O + Phosphoenolpyruvate + CO2 (R00345, EC 4.1.1.31). Catalysed by phosphoenolpyruvate carboxylase: Sbal_4125.
Step 7: Oxaloacetate => (S)-Malate. (S)-Malate + NAD+ <=> Oxaloacetate + NADH + H+ (R00342, EC 1.1.1.37). Catalysed by malate dehydrogenase: Sbal_0609.
Step 8: (S)-Malate => L-Malyl-CoA. Reaction R01256. No gene is listed for this step.
Step 9: L-Malyl-CoA => Glyoxylate. Reaction R00473. No gene is listed for this step.
Step 10: Glyoxylate => Glycine. Reaction R00588 (Sbal_4027), as in step 2 of reaction sequence 2.

[Reaction sequence 3 (genes listed for only part of it)]
Step 1: Formaldehyde => Glycerone. Reaction R01440. No gene is listed for this step.
Step 2: Glycerone => Glycerone phosphate. Reaction R01011. No gene is listed for this step.
Step 3: Glycerone phosphate <=> D-Fructose 1,6-bisphosphate. D-Fructose 1,6-bisphosphate <=> Glycerone phosphate + D-Glyceraldehyde 3-phosphate (R01068, EC 4.1.2.13). Catalysed by fructose-bisphosphate aldolase, class II: Sbal_0830.
Step 4: D-Fructose 1,6-bisphosphate => D-Fructose 6-phosphate. D-Fructose 1,6-bisphosphate + H2O <=> D-Fructose 6-phosphate + Orthophosphate (R00762, EC 3.1.3.11). Catalysed by fructose-1,6-bisphosphatase I: Sbal_0784.

[Further reactions]
- Acetate <=> Acetyl phosphate. ATP + Acetate <=> ADP + Acetyl phosphate (R00315, EC 2.7.2.1). Catalysed by acetate kinase: Sbal_2674.
- Acetyl phosphate <=> Acetyl-CoA. Acetyl-CoA + Orthophosphate <=> CoA + Acetyl phosphate (R00230, EC 2.3.1.8). Catalysed by phosphate acetyltransferase: Sbal_2675.
- Acetate <=> Acetyl-CoA. ATP + Acetate + CoA <=> AMP + Diphosphate + Acetyl-CoA (R00235, EC 6.2.1.1). Catalysed by acetyl-CoA synthetase: Sbal_1752.
- (2R)-3-Sulfolactate => 3-Sulfopyruvate. (2R)-3-Sulfolactate + NAD+ <=> 3-Sulfopyruvate + NADH + H+ (R07136, EC 1.1.1.37). Catalysed by malate dehydrogenase: Sbal_0609.
- L-Serine => 5,10-Methylenetetrahydromethanopterin. L-Serine + 5,6,7,8-Tetrahydromethanopterin <=> 5,10-Methylenetetrahydromethanopterin + Glycine + H2O (R09099, EC 2.1.2.1). Catalysed by glycine hydroxymethyltransferase: Sbal_3162.
- 2-Phospho-D-glycerate <=> 3-Phospho-D-glycerate (R01518, EC 5.4.2.12). Catalysed by 2,3-bisphosphoglycerate-independent phosphoglycerate mutase: Sbal_4332.
- Formate => CO2. Formate + NAD+ <=> H+ + CO2 + NADH (R00519, EC 1.17.1.9). Catalysed by formate dehydrogenase major subunit: Sbal_0871, Sbal_4136, Sbal_4140; formate dehydrogenase iron-sulfur subunit: Sbal_4137, Sbal_4141; formate dehydrogenase subunit gamma: Sbal_4138, Sbal_4142.
- Pyruvate => Phosphoenolpyruvate. ATP + Pyruvate + H2O <=> AMP + Phosphoenolpyruvate + Orthophosphate (R00199, EC 2.7.9.2). Catalysed by pyruvate, water dikinase: Sbal_2488.
- Coenzyme F420 => Coenzyme F420-3. ATP + Coenzyme F420 + L-Glutamate <=> ADP + Coenzyme F420-3 + Orthophosphate (R09401, EC 6.3.2.32). Catalysed by gamma-F420-2:alpha-L-glutamate ligase: Sbal_1848.
- S-(Hydroxymethyl)glutathione => S-Formylglutathione. S-(Hydroxymethyl)glutathione + NAD+ <=> S-Formylglutathione + NADH + H+ (R06983, EC 1.1.1.284). Catalysed by S-(hydroxymethyl)glutathione dehydrogenase / alcohol dehydrogenase: Sbal_2419.
- S-Formylglutathione => Formate. S-Formylglutathione + H2O <=> Formate + Glutathione (R00527, EC 3.1.2.12). Catalysed by S-formylglutathione hydrolase: Sbal_2418.

[Other genes on the map]
- Sbal_3212: trimethylamine-N-oxide reductase c-type cytochrome TorC [K03532]
- Sbal_3214: cytoplasmic chaperone TorD family protein [K03533]

The pathway described above: Methane metabolism - Shewanella baltica OS155
KEGG pathway sbl00680
Class: Metabolism > Energy metabolism

[Modules complete in this genome]
- Serine biosynthesis, glycerate-3P => serine (M00020)
